One subsystem of KBase model GCF_000183385.1, a genome-scale metabolic model of Mycoplasmopsis bovis PG45: 3 reactions.
The model file names no subsystems; reactions are grouped by the subsystem or pathway that their identifiers have in BiGG, VMH, KEGG or MetaCyc, so a group may be only a fragment of its pathway.

1. acetyl-CoA:3-methyl-2-oxobutanoate C-acetyltransferase (thioester-hydrolysing, carboxymethyl-forming), EC 2.3.3.13, 4.1.3.12
   H2O + Acetyl-CoA + 3-Methyl-2-oxobutanoate → CoA + H+ + 2-Isopropylmalate  (cytosol)

2. (R)-2,3-Dihydroxy-3-methylpentanoate hydro-lyase, EC 4.2.1.9
   2,3-Dihydroxy-3-methylvalerate → H2O + 3MOP  (cytosol)

3. L-Isoleucine:NAD+ oxidoreductase(deaminating), EC 1.4.1.9
   NADH + NH3 + H+ + 3MOP → H2O + NAD + L-Isoleucine  (cytosol)

Subsystem: Valine, leucine and isoleucine biosynthesis